A KEGG organism pathway
Organism: Bacillus sp. PGP15 (Prokaryotes > Bacteria > Bacilli > Bacillus)
Genes are placed on KEGG's reference pathway by orthology. The organism may not use every step.
Only part of this genome's gene assignments is listed here.

[Reaction sequence 1 (genes listed for only part of it)]
Step 1: L-Glutamate => L-Glutamyl-tRNA(Glu). Reaction R05578.
Step 2: L-Glutamyl-tRNA(Glu) => (S)-4-Amino-5-oxopentanoate. L-Glutamyl-tRNA(Glu) + NADPH + H+ <=> (S)-4-Amino-5-oxopentanoate + tRNA(Glu) + NADP+ (R04109, EC 1.2.1.70). Catalysed by glutamyl-tRNA reductase: hemA (MU858_22695).
Step 3: (S)-4-Amino-5-oxopentanoate => 5-Aminolevulinate. Reaction R02272.
Step 4: 5-Aminolevulinate => Porphobilinogen. 2 5-Aminolevulinate <=> Porphobilinogen + 2 H2O (R00036, EC 4.2.1.24). Catalysed by porphobilinogen synthase: hemB (MU858_22675).
Step 5: Porphobilinogen => Hydroxymethylbilane. 4 Porphobilinogen + H2O <=> Hydroxymethylbilane + 4 Ammonia (R00084, EC 2.5.1.61). Catalysed by hydroxymethylbilane synthase: hemC (MU858_22685).
Step 6: Hydroxymethylbilane => Uroporphyrinogen III. Hydroxymethylbilane <=> Uroporphyrinogen III + H2O (R03165, EC 4.2.1.75). Catalysed by uroporphyrinogen-III synthase: hemD (MU858_22680).
Step 7: Uroporphyrinogen III => Coproporphyrinogen III. Uroporphyrinogen III <=> Coproporphyrinogen III + 4 CO2 (R03197, EC 4.1.1.37). Catalysed by uroporphyrinogen decarboxylase: hemE (MU858_05495).
Step 8: Coproporphyrinogen III => Protoporphyrinogen IX. Reaction R03220 or R06895.
Step 9: Protoporphyrinogen IX => Protoporphyrin. Reaction R03222 or R09489 or R12605.
Step 10: Protoporphyrin => Heme. Reaction R00310.

[Further reactions]
- Uroporphyrinogen III => Precorrin 2. 2 S-Adenosyl-L-methionine + Uroporphyrinogen III <=> 2 S-Adenosyl-L-homocysteine + Precorrin 2 (R03194, EC 2.1.1.107). Catalysed by uroporphyrin-III C-methyltransferase: cobA (MU858_07155).
- Uroporphyrinogen I => Coproporphyrinogen I. Uroporphyrinogen I <=> Coproporphyrinogen I + 4 CO2 (R04972, EC 4.1.1.37). Catalysed by uroporphyrinogen decarboxylase: hemE.
- Heme => Heme O. Heme + H2O + trans,trans-Farnesyl diphosphate <=> Heme O + Diphosphate (R07411, EC 2.5.1.141). Catalysed by heme o synthase: ctaB (MU858_19780).

The pathway described above: Porphyrin metabolism - Bacillus sp. PGP15
KEGG pathway bapp00860
Class: Metabolism > Metabolism of cofactors and vitamins
